One subsystem of CL_bin_27_pep (JianfengLiu1/Biohydrogen_GEMs_iMeta), a genome-scale metabolic model of an organism or community that the file does not name: 4 reactions.
The model file names no subsystems; reactions are grouped by the subsystem or pathway that their identifiers have in BiGG, VMH, KEGG or MetaCyc, so a group may be only a fragment of its pathway.

1. Gly-Phe aminopeptidase
   Gly-Phe + H2O <=> Glycine + L-Phenylalanine + H+  (cytosol)

2. 5-methyltetrahydropteroyltriglutamate methyltransferase
   S-Adenosyl-L-homocysteine + H+ + 5 Methyltetrahydropteroyltri L glutamate C25H36N8O12 <=> S-Adenosyl-L-methionine + Tetrahydropteroyltri L glutamate C24H34N8O12  (cytosol)

3. Ornithine transacetylase, EC 2.3.1.35
   N2-Acetyl-L-ornithine + L-Glutamate <=> N-Acetyl-L-glutamate + Ornithine  (cytosol)

4. Phosphoserine:homoserine phosphotransferase
   L-Homoserine + O-Phospho-L-serine => O-Phospho-L-homoserine + L-Serine  (cytosol)

Subsystem: Amino Acid Metabolism